One subsystem of GCF_002902945.1 (allons42/eBiota), a genome-scale metabolic model of an organism or community that the file does not name: 61 reactions and 49 genes.
The model file names no subsystems; reactions are grouped by the subsystem or pathway that their identifiers have in BiGG, VMH, KEGG or MetaCyc, so a group may be only a fragment of its pathway.

reaction | equation | compartment | EC | gene rule | PMID
Acyl-CoA dehydrogenase (butanoyl-CoA) | Butanoyl-CoA + FAD <-> Crotonoyl-CoA + FADH2 | cytosol | 1.3.99.3 | WP_054929705.1 or WP_054932027.1 or WP_060599340.1 or WP_060600198.1 or WP_060600440.1 or WP_060601906.1 or WP_060602565.1 or WP_060603688.1 | -
3-hydroxyacyl-CoA dehydratase (3-hydroxybutanoyl-CoA) | (S)-3-Hydroxybutanoyl-CoA <-> Crotonoyl-CoA + H2O | cytosol | 4.2.1.55 | WP_054929061.1 or WP_054934087.1 or WP_060600831.1 or WP_060603490.1 or WP_060611006.1 or WP_176056914.1 or WP_176056939.1 | -
Acyl-CoA dehydrogenase (hexanoyl-CoA) | FAD + Hexanoyl-CoA (n-C6:0CoA) <-> FADH2 + Trans-Hex-2-enoyl-CoA | cytosol | 1.3.99.3 | WP_054929705.1 or WP_054932027.1 or WP_060599340.1 or WP_060600198.1 or WP_060600440.1 or WP_060601906.1 or WP_060602565.1 or WP_060603688.1 | -
3-hydroxyacyl-CoA dehydratase (3-hydroxyhexanoyl-CoA) | (S)-3-Hydroxyhexanoyl-CoA <-> H2O + Trans-Hex-2-enoyl-CoA | cytosol | 4.2.1.74 | WP_054929061.1 or WP_054934087.1 or WP_060603490.1 or WP_060611006.1 or WP_176056914.1 or WP_176056939.1 | -
Acyl-CoA dehydrogenase (octanoyl-CoA) | FAD + Octanoyl-CoA (n-C8:0CoA) <-> FADH2 + Trans-Oct-2-enoyl-CoA | cytosol | 1.3.99.3 | WP_054929705.1 or WP_054932027.1 or WP_060600198.1 or WP_060600440.1 or WP_060601906.1 or WP_060602565.1 or WP_060603688.1 | -
3-hydroxyacyl-CoA dehydratase (3-hydroxyoctanoyl-CoA) | (S)-3-Hydroxyoctanoyl-CoA <-> H2O + Trans-Oct-2-enoyl-CoA | cytosol | 4.2.1.74 | WP_054929061.1 or WP_054934087.1 or WP_060603490.1 or WP_060611006.1 or WP_176056914.1 or WP_176056939.1 | -
Acyl-CoA dehydrogenase (dodecanoyl-CoA) | Dodecanoyl-CoA (n-C12:0CoA) + FAD -> Trans-Dodec-2-enoyl-CoA + FADH2 | cytosol | 1.3.99.3 | WP_054929705.1 or WP_054932027.1 or WP_060600198.1 or WP_060600440.1 or WP_060601906.1 or WP_060602565.1 or WP_060603688.1 | -
3-hydroxyacyl-CoA dehydratase (3-hydroxydodecanoyl-CoA) | (S)-3-Hydroxydodecanoyl-CoA <-> Trans-Dodec-2-enoyl-CoA + H2O | cytosol | 4.2.1.74 | WP_054929061.1 or WP_054934087.1 or WP_060603490.1 or WP_060611006.1 or WP_176056914.1 or WP_176056939.1 | -
Acyl-CoA dehydrogenase (tetradecanoyl-CoA) | FAD + Tetradecanoyl-CoA (n-C14:0CoA) <-> FADH2 + Trans-Tetradec-2-enoyl-CoA | cytosol | 1.3.99.3 | WP_054929705.1 or WP_054932027.1 or WP_060600198.1 or WP_060600440.1 or WP_060601906.1 or WP_060602565.1 or WP_060603688.1 | -
3-cis-2-trans-enoyl-CoA isomerase | Tetradecenoyl-CoA (n-C14:1CoA) <-> Trans-Tetradec-2-enoyl-CoA | cytosol | 5.3.3.8 | WP_054934087.1 or WP_060603490.1 or WP_060604889.1 or WP_060611006.1 | -
3-hydroxyacyl-CoA dehydratase (3-hydroxytetradecanoyl-CoA) | (S)-3-Hydroxytetradecanoyl-CoA <-> H2O + Trans-Tetradec-2-enoyl-CoA | cytosol | 4.2.1.74 | WP_054929061.1 or WP_054934087.1 or WP_060603490.1 or WP_060611006.1 or WP_176056914.1 or WP_176056939.1 | -
Acyl-CoA dehydrogenase (octadecanoyl-CoA) | FAD + Stearoyl-CoA (n-C18:0CoA) <-> FADH2 + Trans-Octadec-2-enoyl-CoA | cytosol | - | WP_054929705.1 or WP_054932027.1 or WP_060600198.1 or WP_060600440.1 or WP_060601906.1 or WP_060602565.1 or WP_060603688.1 | -
3-cis-2-trans-enoyl-CoA isomerase | Octadecenoyl-CoA (n-C18:1CoA) <-> Trans-Octadec-2-enoyl-CoA | cytosol | 5.3.3.8 | WP_054934087.1 or WP_060603490.1 or WP_060604889.1 or WP_060611006.1 | -
3-hydroxyacyl-CoA dehydratase (3-hydroxyoctadecanoyl-CoA) | (S)-3-Hydroxyoctadecanoyl-CoA <-> H2O + Trans-Octadec-2-enoyl-CoA | cytosol | 4.2.1.134 | WP_054934087.1 or WP_060603490.1 or WP_060611006.1 or WP_176056914.1 | -
3-cis-2-trans-enoyl-CoA isomerase | Hexadecenoyl-CoA (n-C16:1CoA) <-> Trans-Hexadec-2-enoyl-CoA | cytosol | 5.3.3.8 | WP_054934087.1 or WP_060603490.1 or WP_060604889.1 or WP_060611006.1 | -
Acyl-CoA dehydrogenase (hexadecanoyl-CoA) | FAD + Palmitoyl-CoA (n-C16:0CoA) <-> FADH2 + Trans-Hexadec-2-enoyl-CoA | cytosol | 1.3.99.3 | WP_054929705.1 or WP_054932027.1 or WP_060600198.1 or WP_060600440.1 or WP_060601906.1 or WP_060602565.1 or WP_060603688.1 | -
3-hydroxyacyl-CoA dehydratase (3-hydroxyhexadecanoyl-CoA) | (S)-3-Hydroxyhexadecanoyl-CoA <-> H2O + Trans-Hexadec-2-enoyl-CoA | cytosol | 4.2.1.74 | WP_054929061.1 or WP_054934087.1 or WP_060603490.1 or WP_060611006.1 or WP_176056914.1 or WP_176056939.1 | -
Acetyl-CoA C-acetyltransferase | 2 Acetyl-CoA <-> Acetoacetyl-CoA + CoA | cytosol | 2.3.1.9 | WP_054930427.1 or WP_054930433.1 or WP_060599646.1 or WP_060600434.1 or WP_060600837.1 or WP_060602349.1 or WP_060606069.1 | -
3-hydroxyacyl-CoA dehydrogenase (acetoacetyl-CoA) | Acetoacetyl-CoA + H+ + NADH <-> (S)-3-Hydroxybutanoyl-CoA + NAD+ | cytosol | 1.1.1.35 | WP_060608702.1 or WP_176056914.1 or WP_176056939.1 | -
3-hydroxyacyl-CoA dehydrogenase (acetoacetyl-CoA) | (S)-3-Hydroxybutanoyl-CoA + NAD+ -> Acetoacetyl-CoA + H+ + NADH | cytosol | 1.1.1.35 | WP_060600831.1 or WP_060602157.1 or WP_060604889.1 or WP_176056914.1 or WP_176056939.1 | -
3-ketoacyl-CoA thiolase | Acetoacetyl-CoA + CoA -> 2 Acetyl-CoA | cytosol | 2.3.1.9 | WP_054929564.1 or WP_060600434.1 | -
Acetyl-CoA C-acyltransferase (butanoyl-CoA) (r) | Acetyl-CoA + Butanoyl-CoA <-> 3-Oxohexanoyl-CoA + CoA | cytosol | 2.3.1.9 | WP_054930427.1 or WP_054930433.1 or WP_060600434.1 or WP_060602349.1 | -
3-hydroxyacyl-CoA dehydrogenase (3-oxohexanoyl-CoA) | 3-Oxohexanoyl-CoA + H+ + NADH <-> (S)-3-Hydroxyhexanoyl-CoA + NAD+ | cytosol | 1.1.1.35 | WP_060602352.1 or WP_060608702.1 or WP_176056914.1 or WP_176056939.1 | -
3-hydroxyacyl-CoA dehydrogenase (3-oxohexanoyl-CoA) | (S)-3-Hydroxyhexanoyl-CoA + NAD+ -> 3-Oxohexanoyl-CoA + H+ + NADH | cytosol | 1.1.1.35 | WP_060602157.1 or WP_060604889.1 or WP_176056914.1 or WP_176056939.1 | -
Acetyl-CoA C-acyltransferase (hexanoyl-CoA) (r) | Acetyl-CoA + Hexanoyl-CoA (n-C6:0CoA) <-> 3-Oxooctanoyl-CoA + CoA | cytosol | 2.3.1.9 | WP_054930427.1 or WP_060600434.1 or WP_060602349.1 | -
3-hydroxyacyl-CoA dehydrogenase (3-oxooctanoyl-CoA) | 3-Oxooctanoyl-CoA + H+ + NADH <-> (S)-3-Hydroxyoctanoyl-CoA + NAD+ | cytosol | 1.1.1.35 | WP_060602352.1 or WP_060608702.1 or WP_176056914.1 or WP_176056939.1 | -
3-hydroxyacyl-CoA dehydrogenase (3-oxooctanoyl-CoA) | (S)-3-Hydroxyoctanoyl-CoA + NAD+ -> 3-Oxooctanoyl-CoA + H+ + NADH | cytosol | 1.1.1.35 | WP_060602157.1 or WP_060604889.1 or WP_176056914.1 or WP_176056939.1 | -
Acetyl-CoA C-acyltransferase (octanoyl-CoA) (r) | Acetyl-CoA + Octanoyl-CoA (n-C8:0CoA) <-> 3-Oxodecanoyl-CoA + CoA | cytosol | 2.3.1.9 | WP_054930427.1 or WP_060600434.1 or WP_060602349.1 | -
3-hydroxyacyl-CoA dehydrogenase (3-oxodecanoyl-CoA) | 3-Oxodecanoyl-CoA + H+ + NADH <-> (S)-3-Hydroxydecanoyl-CoA + NAD+ | cytosol | 1.1.1.35 | WP_060602352.1 or WP_060608702.1 or WP_176056914.1 or WP_176056939.1 | -
3-hydroxyacyl-CoA dehydratase (3-hydroxydecanoyl-CoA) | (S)-3-Hydroxydecanoyl-CoA <-> Trans-Dec-2-enoyl-CoA + H2O | cytosol | 4.2.1.74 | WP_054929061.1 or WP_054934087.1 or WP_060603490.1 or WP_060611006.1 or WP_176056914.1 or WP_176056939.1 | -
Acyl-CoA dehydrogenase (decanoyl-CoA) | Decanoyl-CoA (n-C10:0CoA) + FAD <-> Trans-Dec-2-enoyl-CoA + FADH2 | cytosol | 1.3.99.3 | WP_054929705.1 or WP_054932027.1 or WP_060600198.1 or WP_060600440.1 or WP_060601906.1 or WP_060602565.1 or WP_060603688.1 | -
3-hydroxyacyl-CoA dehydrogenase (3-oxodecanoyl-CoA) | (S)-3-Hydroxydecanoyl-CoA + NAD+ -> 3-Oxodecanoyl-CoA + H+ + NADH | cytosol | 1.1.1.35 | WP_060602157.1 or WP_060604889.1 or WP_176056914.1 or WP_176056939.1 | -
Acetyl-CoA C-acyltransferase (dodecanoyl-CoA) (r) | Acetyl-CoA + Dodecanoyl-CoA (n-C12:0CoA) <-> 3-Oxotetradecanoyl-CoA + CoA | cytosol | 2.3.1.9 | WP_054930427.1 or WP_060600434.1 or WP_060602349.1 | -
3-hydroxyacyl-CoA dehydrogenase (3-oxotetradecanoyl-CoA) | 3-Oxotetradecanoyl-CoA + H+ + NADH <-> (S)-3-Hydroxytetradecanoyl-CoA + NAD+ | cytosol | 1.1.1.35 | WP_060602352.1 or WP_060608702.1 or WP_176056914.1 or WP_176056939.1 | -
3-hydroxyacyl-CoA dehydrogenase (3-oxotetradecanoyl-CoA) | (S)-3-Hydroxytetradecanoyl-CoA + NAD+ -> 3-Oxotetradecanoyl-CoA + H+ + NADH | cytosol | 1.1.1.35 | WP_060602157.1 or WP_060604889.1 or WP_176056914.1 or WP_176056939.1 | -
Acetyl-CoA C-acyltransferase (tetradecanoyl-CoA) (r) | Acetyl-CoA + Tetradecanoyl-CoA (n-C14:0CoA) <-> 3-Oxohexadecanoyl-CoA + CoA | cytosol | 2.3.1.9 | WP_054930427.1 or WP_060600434.1 or WP_060602349.1 | -
3-hydroxyacyl-CoA dehydrogenase (3-oxohexadecanoyl-CoA) | 3-Oxohexadecanoyl-CoA + H+ + NADH <-> (S)-3-Hydroxyhexadecanoyl-CoA + NAD+ | cytosol | 1.1.1.35 | WP_060602352.1 or WP_060608702.1 or WP_176056914.1 or WP_176056939.1 | -
3-hydroxyacyl-CoA dehydrogenase (3-oxohexadecanoyl-CoA) | (S)-3-Hydroxyhexadecanoyl-CoA + NAD+ -> 3-Oxohexadecanoyl-CoA + H+ + NADH | cytosol | 1.1.1.35 | WP_060602157.1 or WP_060604889.1 or WP_176056914.1 or WP_176056939.1 | -
Acetyl-CoA acyltransferase (hexadecanoyl-CoA), (r) | 3-Oxooctadecanoyl-CoA + CoA <-> Acetyl-CoA + Palmitoyl-CoA (n-C16:0CoA) | cytosol | - | WP_054930427.1 or WP_060600434.1 | -
Acetyl-CoA carboxylase | Acetyl-CoA + ATP + Bicarbonate -> ADP + H+ + Malonyl-CoA + Phosphate | cytosol | 6.4.1.2 | (WP_035999347.1 and WP_036002540.1 and WP_054934431.1) or (WP_036002540.1 and WP_054929017.1 and WP_054934431.1) or (WP_035999347.1 and WP_036002540.1 and WP_054929017.1 and WP_054934431.1) | -
Malonyl-CoA-ACP transacylase | Acyl carrier protein + Malonyl-CoA <-> CoA + Malonyl-[acyl-carrier protein] | cytosol | 2.3.1.86 | WP_007578129.1 or WP_060601711.1 or (WP_004197638.1 and WP_060601711.1) | -
Fatty acid biosynthesis (n-C12:0) | Acetoacetyl-ACP + 14 H+ + 4 Malonyl-[acyl-carrier protein] + 10 NADPH -> 4 Acyl carrier protein + 4 CO2 + Dodecanoyl-ACP (n-C12:0ACP) + 5 H2O + 10 NADP+ | cytosol | - | (WP_035990176.1 and WP_035990752.1 and WP_054934184.1) or (WP_035990752.1 and WP_054934184.1 and WP_060601870.1) or (WP_035990176.1 and WP_035990752.1 and WP_035990836.1 and WP_054934184.1) or (WP_035990752.1 and WP_035990836.1 and WP_054934184.1 and WP_060601870.1) | -
Acetyl-CoA ACP transacylase | Acyl carrier protein + Acetyl-CoA <-> Acetyl-ACP + CoA | cytosol | 2.3.1.86 | WP_007578129.1 or WP_035990176.1 or WP_054934034.1 or WP_054934144.1 or WP_060601870.1 or (WP_004197638.1 and WP_054934144.1) | -
Beta-ketoacyl-ACP synthase | Acetyl-ACP + H+ + Malonyl-[acyl-carrier protein] -> Acyl carrier protein + Acetoacetyl-ACP + CO2 | cytosol | 2.3.1.86 | WP_035990176.1 or WP_054934034.1 or WP_060601870.1 | -
Fatty acid biosynthesis (n-C14:0) | Acetoacetyl-ACP + 17 H+ + 5 Malonyl-[acyl-carrier protein] + 12 NADPH -> 5 Acyl carrier protein + 5 CO2 + 6 H2O + Myristoyl-ACP (n-C14:0ACP) + 12 NADP+ | cytosol | - | WP_054932651.1 or (WP_035990176.1 and WP_035990752.1 and WP_054934184.1) or (WP_035990752.1 and WP_054934184.1 and WP_060601870.1) or (WP_035990176.1 and WP_035990752.1 and WP_035990836.1 and WP_054934184.1) or (WP_035990752.1 and WP_035990836.1 and WP_054934184.1 and WP_060601870.1) | -
Phosphatidic acid synthase (Ecoli) | Glycerol 3-phosphate + 0.14 Cis-hexadec-9-enoyl-[acyl-carrier protein] (n-C16:1) + 0.04 Myristoyl-ACP (n-C14:0ACP) + Cis-octadec-11-enoyl-[acyl-carrier protein] (n-C18:1) + 0.72 Palmitoyl-ACP (n-C16:0ACP) + 0.1 Cis-tetradec-7-enoyl-[acyl-carrier protein] (n-C14:1) -> 2 Acyl carrier protein + 0.02 Phosphatidate (E.coli) | cytosol | - | WP_060599811.1 | -
CDP-Diacylglycerol synthetase (Ecoli) | CTP + H+ + 0.02 Phosphatidate (E.coli) <-> Diphosphate + 0.02 CDPdiacylglycerol (E coli) | cytosol | - | - | -
Phosphatidylglycerol synthase (Ecoli) | Glycerol 3-phosphate + 0.02 CDPdiacylglycerol (E coli) <-> CMP + H+ + 0.02 Phosphatidylglycerophosphate (Ecoli) | cytosol | - | WP_054934158.1 | -
Phosphatidylglycerol phosphate phosphatase (Ecoli) | H2O + 0.02 Phosphatidylglycerophosphate (Ecoli) -> Phosphate + 0.02 Phosphatidylglycerol (Ecoli) | cytosol | 3.1.3.27 | WP_176053819.1 | -
Fatty acid biosynthesis (n-C14:1) | Acetoacetyl-ACP + 16 H+ + 5 Malonyl-[acyl-carrier protein] + 11 NADPH -> 5 Acyl carrier protein + 5 CO2 + 6 H2O + 11 NADP+ + Cis-tetradec-7-enoyl-[acyl-carrier protein] (n-C14:1) | cytosol | - | WP_035990752.1 and WP_035990836.1 and WP_054934184.1 and WP_060601870.1 | -
Fatty acid biosynthesis (n-C16:0) | Acetoacetyl-ACP + 20 H+ + 6 Malonyl-[acyl-carrier protein] + 14 NADPH -> 6 Acyl carrier protein + 6 CO2 + 7 H2O + 14 NADP+ + Palmitoyl-ACP (n-C16:0ACP) | cytosol | - | WP_054932651.1 or (WP_035990176.1 and WP_035990752.1 and WP_054934184.1) or (WP_035990752.1 and WP_054934184.1 and WP_060601870.1) or (WP_035990176.1 and WP_035990752.1 and WP_035990836.1 and WP_054934184.1) or (WP_035990752.1 and WP_035990836.1 and WP_054934184.1 and WP_060601870.1) | -
Fatty acid biosynthesis (n-C16:1) | Acetoacetyl-ACP + 19 H+ + 6 Malonyl-[acyl-carrier protein] + 13 NADPH -> 6 Acyl carrier protein + 6 CO2 + 7 H2O + Cis-hexadec-9-enoyl-[acyl-carrier protein] (n-C16:1) + 13 NADP+ | cytosol | - | WP_035990752.1 and WP_035990836.1 and WP_054934184.1 and WP_060601870.1 | -
Fatty acid biosynthesis (n-C18:1) | Acetoacetyl-ACP + 22 H+ + 7 Malonyl-[acyl-carrier protein] + 15 NADPH -> 7 Acyl carrier protein + 7 CO2 + 8 H2O + 15 NADP+ + Cis-octadec-11-enoyl-[acyl-carrier protein] (n-C18:1) | cytosol | - | WP_054932651.1 or (WP_035990176.1 and WP_035990752.1 and WP_035990836.1 and WP_054934184.1 and WP_060601870.1) | -
3-hydroxy-myristoyl-ACP synthesis | Dodecanoyl-ACP (n-C12:0ACP) + 2 H+ + Malonyl-[acyl-carrier protein] + NADPH -> (R)-3-Hydroxytetradecanoyl-[acyl-carrier protein] + Acyl carrier protein + CO2 + NADP+ | cytosol | - | WP_054930423.1 or WP_060608590.1 or (WP_035990176.1 and WP_054934184.1) or (WP_054934184.1 and WP_060601870.1) | -
Beta-ketoacyl-ACP synthase (2) | Acetyl-CoA + H+ + Malonyl-[acyl-carrier protein] -> Acetoacetyl-ACP + CO2 + CoA | cytosol | 2.3.1.180 | WP_035990176.1 or WP_054934034.1 or WP_054934144.1 | -
Malonyl-ACP decarboxylase | H+ + Malonyl-[acyl-carrier protein] -> Acetyl-ACP + CO2 | cytosol | 4.1.1.87 | WP_035990176.1 or WP_054934034.1 or WP_060601870.1 or (WP_060603364.1 and WP_060606835.1) | -
Acetyl-CoA C-acyltransferase (decanoyl-CoA) (r) | 3-Oxododecanoyl-CoA + CoA -> Acetyl-CoA + Decanoyl-CoA (n-C10:0CoA) | cytosol | 2.3.1.9 | WP_054930427.1 or WP_060600434.1 or WP_060602349.1 | -
3-hydroxyacyl-CoA dehydrogenase (3-oxododecanoyl-CoA) | 3-Oxododecanoyl-CoA + H+ + NADH <-> (S)-3-Hydroxydodecanoyl-CoA + NAD+ | cytosol | 1.1.1.35 | WP_060602352.1 or WP_060608702.1 or WP_176056914.1 or WP_176056939.1 | -
3-hydroxyacyl-CoA dehydrogenase (3-oxododecanoyl-CoA) | (S)-3-Hydroxydodecanoyl-CoA + NAD+ -> 3-Oxododecanoyl-CoA + H+ + NADH | cytosol | 1.1.1.35 | WP_060602157.1 or WP_060604889.1 or WP_176056914.1 or WP_176056939.1 | -
3-hydroxyacyl-CoA dehydrogenase (3-oxooctadecanoyl-CoA), peroxisomal | 3-Oxooctadecanoyl-CoA + H+ + NADH <-> (S)-3-Hydroxyoctadecanoyl-CoA + NAD+ | cytosol | 1.1.1.35 | WP_060608702.1 or WP_176056914.1 or WP_176056939.1 | -
3-hydroxyacyl-CoA dehydrogenase (3-oxooctadecanoyl-CoA) | (S)-3-Hydroxyoctadecanoyl-CoA + NAD+ -> 3-Oxooctadecanoyl-CoA + H+ + NADH | cytosol | 1.1.1.35 | WP_060604889.1 or WP_176056914.1 | -

Subsystem: Membrane Lipid Metabolism